Pathway: Carbapenem biosynthesis - Prochlorococcus marinus MIT 9211
KEGG pathway pmj00332
Organism: Prochlorococcus marinus MIT 9211 (Prokaryotes > Bacteria > Cyanobacteriota > Prochlorococcus)
Genes are placed on KEGG's reference pathway by orthology. The organism may not use every step.
Class: Metabolism > Biosynthesis of other secondary metabolites

[Reactions]
* L-Glutamate => L-Glutamyl 5-phosphate. ATP + L-Glutamate <=> ADP + L-Glutamyl 5-phosphate (R00239, EC 2.7.2.11). Catalysed by glutamate 5-kinase: proB (P9211_09731).
* L-Glutamyl 5-phosphate => L-Glutamate 5-semialdehyde. L-Glutamate 5-semialdehyde + Orthophosphate + NADP+ <=> L-Glutamyl 5-phosphate + NADPH + H+ (R03313, EC 1.2.1.41). Catalysed by glutamate-5-semialdehyde dehydrogenase: proA (P9211_10601).
